Smeli (Unsaif/metabolic_modelling_advancements): Tyrosine, Tryptophan, and Phenylalanine Metabolism
Organism: Sinorhizobium meliloti 1021
20 reactions and 25 genes.
The model file names no subsystems; reactions are grouped by the subsystem or pathway that their identifiers have in BiGG, VMH, KEGG or MetaCyc, so a group may be only a fragment of its pathway.

reaction | equation | compartment | EC | gene rule | PMID
DDPA: 3-deoxy-D-arabino-heptulosonate 7-phosphate synthetase | D-Erythrose 4-phosphate + H2O + Phosphoenolpyruvate → 2-Dehydro-3-deoxy-D-arabino-heptonate 7-phosphate + Phosphate | cytosol | 2.5.1.54 | NP_385959.1 | -
DHQS: 3-dehydroquinate synthase | 2-Dehydro-3-deoxy-D-arabino-heptonate 7-phosphate → 3-Dehydroquinate + Phosphate | cytosol | 4.2.3.4 | NP_386782.1 | -
DHQTi: 3-dehydroquinate dehydratase, irreversible | 3-Dehydroquinate → 3-Dehydroshikimate + H2O | cytosol | 4.2.1.10 | NP_385427.1 | -
SHK3Dr: Shikimate dehydrogenase | 3-Dehydroshikimate + H+ + Nicotinamide adenine dinucleotide phosphate - reduced ⇌ Nicotinamide adenine dinucleotide phosphate + Shikimate | cytosol | 1.1.1.282 | NP_384109.1 | -
SHKK: Shikimate kinase | ATP + Shikimate → ADP + H+ + Shikimate 5-phosphate | cytosol | 2.7.1.71 | NP_386783.1 | -
PSCVT: 3-phosphoshikimate 1-carboxyvinyltransferase | Phosphoenolpyruvate + Shikimate 5-phosphate ⇌ 5-O-(1-Carboxyvinyl)-3-phosphoshikimate + Phosphate | cytosol | 2.5.1.19 | NP_384359.1 | -
CHORS: Chorismate synthase | 5-O-(1-Carboxyvinyl)-3-phosphoshikimate → Chorismate + Phosphate | cytosol | 4.2.3.5 | NP_385007.1 | -
ANS: Anthranilate synthase | Chorismate + L-Glutamine → Anthranilate + L-Glutamate + H+ + Pyruvate | cytosol | 4.1.3.27 | - | -
ANPRT: Anthranilate phosphoribosyltransferase | Anthranilate + 5-Phospho-alpha-D-ribose 1-diphosphate → Diphosphate + N-(5-Phospho-D-ribosyl)anthranilate | cytosol | 2.4.2.18 | NP_385766.1 | -
PRAIi: Phosphoribosylanthranilate isomerase (irreversible) | N-(5-Phospho-D-ribosyl)anthranilate → 1-(2-Carboxyphenylamino)-1-deoxy-D-ribulose 5-phosphate | cytosol | 5.3.1.24 | NP_384133.1 | -
IGPS: Indole-3-glycerol-phosphate synthase | 1-(2-Carboxyphenylamino)-1-deoxy-D-ribulose 5-phosphate + H+ → C'-(3-Indolyl)-glycerol 3-phosphate + CO2 + H2O | cytosol | 4.1.1.48 | NP_385767.1 | -
TRPS1: Tryptophan synthase (indoleglycerol phosphate) | C'-(3-Indolyl)-glycerol 3-phosphate + L-Serine → Glyceraldehyde 3-phosphate + H2O + L-Tryptophan | cytosol | 4.2.1.20 | NP_384134.1 and NP_384135.1 | -
TRPS3: Tryptophan synthase (indoleglycerol phosphate) | C'-(3-Indolyl)-glycerol 3-phosphate → Glyceraldehyde 3-phosphate + Indole | cytosol | 4.2.1.20 | NP_384135.1 | -
TRPS2: Tryptophan synthase (indole) | Indole + L-Serine → H2O + L-Tryptophan | cytosol | 4.2.1.20 | NP_384134.1 | -
PHETA1: Phenylalanine transaminase | 2-Oxoglutarate + L-Phenylalanine ⇌ L-Glutamate + Phenylpyruvate | cytosol | 2.6.1.9 | NP_384413.1 or NP_384661.1 or NP_385077.2 or NP_385155.1 or NP_386078.1 or NP_386168.1 or NP_386431.1 or NP_386609.1 or NP_387397.1 or NP_435452.1 | -
TYRTA: Tyrosine transaminase | 2-Oxoglutarate + L-Tyrosine ⇌ 3-(4-Hydroxyphenyl)pyruvate + L-Glutamate | cytosol | 2.6.1.1, 2.6.1.5, 2.6.1.57 | NP_384413.1 or NP_384661.1 or NP_385155.1 or NP_386078.1 or NP_386431.1 or NP_386609.1 or NP_387397.1 or NP_435452.1 | -
IOR2b: Indolepyruvate ferredoxin oxidoreductase (phenylpyvurate) | Coenzyme A + Phenylpyruvate + Ferredoxin (oxidized form 4:2) ⇌ CO2 + H+ + Phenylacetyl-CoA + Ferredoxin (reduced form 4:2) | cytosol | - | - | -
CHORM: Chorismate mutase | Chorismate → Prephenate | cytosol | 5.4.99.5 | NP_387347.1 | -
PPND: Prephenate dehydrogenase | Nicotinamide adenine dinucleotide + Prephenate → 3-(4-Hydroxyphenyl)pyruvate + CO2 + Nicotinamide adenine dinucleotide - reduced | cytosol | 1.3.1.12 | NP_384359.1 or NP_386767.1 or NP_387347.1 | -
PPNDH: Prephenate dehydratase | H+ + Prephenate → CO2 + H2O + Phenylpyruvate | cytosol | 4.2.1.91 | NP_384330.1 | -

Genes: NP_385766.1, NP_387347.1, NP_385007.1, NP_385959.1, NP_386782.1, NP_385427.1, NP_385767.1, NP_384413.1, NP_384661.1, NP_385077.2, NP_385155.1, NP_386078.1, NP_386168.1, NP_386431.1, NP_386609.1, NP_387397.1, NP_435452.1, NP_384359.1, NP_386767.1, NP_384330.1, NP_384133.1, NP_384109.1, NP_386783.1, NP_384134.1, NP_384135.1